Cardiolipin Biosynthesis CL(13:0/15:0/a-17:0/21:0) (SMP0666764)

Organism: Rattus norvegicus
Category: Metabolite Pathway / Metabolic
Propagated by homology from SMP0226050

Description
Cardiolipin (CL) is an important component of the inner mitochondrial membrane where it constitutes about 20% of the total lipid composition. It is essential for the optimal function of numerous enzymes that are involved in mitochondrial energy metabolism (Wikipedia). Cardiolipin biosynthesis occurs mainly in the mitochondria, but there also exists an alternative synthesis route for CDP-diacylglycerol that takes place in the endoplasmic reticulum. This second route may supplement this pathway. All membrane-localized enzymes are coloured dark green in the image. First, dihydroxyacetone phosphate (or glycerone phosphate) from glycolysis is used by the cytosolic enzyme glycerol-3-phosphate dehydrogenase [NAD(+)] to synthesize sn-glycerol 3-phosphate. Second, the mitochondrial outer membrane enzyme glycerol-3-phosphate acyltransferase esterifies an acyl-group to the sn-1 position of sn-glycerol 3-phosphate to form 1-acyl-sn-glycerol 3-phosphate (lysophosphatidic acid or LPA). Third, the enzyme 1-acyl-sn-glycerol-3-phosphate acyltransferase converts LPA into phosphatidic acid (PA or 1,2-diacyl-sn-glycerol 3-phosphate) by esterifying an acyl-group to the sn-2 position of the glycerol backbone. PA is then transferred to the inner mitochondrial membrane to continue cardiolipin synthesis. Fourth, magnesium-dependent phosphatidate cytidylyltransferase catalyzes the conversion of PA into CDP-diacylglycerol. Fifth, CDP-diacylglycerol--glycerol-3-phosphate 3-phosphatidyltransferase synthesizes phosphatidylglycerophosphate (PGP). Sixth, phosphatidylglycerophosphatase and protein-tyrosine phosphatase dephosphorylates PGP to form phosphatidylglycerol (PG). Last, cardiolipin synthase catalyzes the synthesis of cardiolipin by transferring a phosphatidyl group from a second CDP-diacylglycerol to PG. It requires a divalent metal cation cofactor.

References
PMID 15057822, PMID 22673903, PMID 15489334, PMID 15632090